output_orthofinder_from_ec042 (PaulineGHG/aucomana): citrate lyase activation
Organism: an organism or community that the file does not name
3 reactions and 3 genes.

1. 2-(5''-triphosphoribosyl)-3'-dephosphocoenzyme-A synthase (2.7.8.25-RXN)
   3'-dephospho-CoA + ATP => 2'-(5''-triphospho-α-D-ribosyl)-3'-dephospho-CoA + adenine  (cytosol)
   Genes: EcHS_A0664

2. apo-citrate lyase phosphoribosyl-dephospho-CoA transferase (2.7.7.61-RXN)
   2'-(5''-triphospho-α-D-ribosyl)-3'-dephospho-CoA + an apo [citrate-lyase acyl-carrier protein] => a holo [citrate lyase acyl-carrier protein] + diphosphate  (cytosol)
   Genes: EcHS_A0665

3. citrate (pro-3S)-lyase] ligase (CITC-RXN)
   a holo [citrate lyase acyl-carrier protein] + acetate + ATP => AMP + an acetyl-holo [citrate lyase acyl-carrier protein] + diphosphate  (cytosol)
   Genes: EcHS_A0669